Core_model_1_0_0_alpha (Subasree514/Flux_Simulations): isoleucinebiosynthesisI(fromthreonine), isoleucinebiosynthesisIV
Organism: an organism or community that the file does not name
3 reactions.

1. ACETOOHBUTSYN-RXN:Acetolactate synthase (ACETOOHBUTSYN_RXN_p), EC 2.2.1.6
   H+ + Pyruvate + 2-OXOBUTANOATE → 2-ACETO-2-HYDROXY-BUTYRATE + CARBON-DIOXIDE  (plastid)

2. ACETOOHBUTREDUCTOISOM-RXN:Ketol-acid reductoisomerase (ACETOOHBUTREDUCTOISOM_RXN_p), EC 1.1.1.86
   H+ + 2-ACETO-2-HYDROXY-BUTYRATE + NADPH → NADP + 1-KETO-2-METHYLVALERATE  (plastid)

3. DIHYDROXYMETVALDEHYDRAT-RXN:Dihydroxy-acid dehydratase (DIHYDROXYMETVALDEHYDRAT_RXN_p), EC 4.2.1.9
   1-KETO-2-METHYLVALERATE → H2O + 2-KETO-3-METHYL-VALERATE  (plastid)